One subsystem of AGORA2 Mycoplasma pneumoniae FH, a genome-scale metabolic model of Mycoplasma pneumoniae FH, version 2.01: 8 reactions and 3 genes.
Reactions are grouped by the subsystem they have in other AGORA2 strains.

reaction | equation | compartment | EC | gene rule | PMID
2 dehydropantoate formaldehyde lyase 3 methyl 2 oxobutanoate forming | 2-Dehydropantoate <=> 3-methyl-2-oxobutanoate + formaldehyde | cytoplasm | - | - | -
acyl-carrier protein synthase | apoprotein + CoA => acyl carrier protein + H+ + adenosine 3,5-bismonophosphate(4-) | cytoplasm | 2.7.8.7 | F539_RS01660 | -
2 dehydropantoate 2 reductase | 2-Dehydropantoate + H+ + NADPH <=> NADP+ + (R)-Pantoate | cytoplasm | 1.1.1.169 | - | -
Pantothenate Kinase | ATP + (R)-Pantothenate => D-4-Phosphopantothenate + ADP + H+ | cytoplasm | 2.7.1.33 | - | -
Phosphopantothenate-Cysteine Ligase | D-4-Phosphopantothenate + ATP + L-cysteine => N-((R)-4-Phosphopantothenoyl)-L-cysteine + AMP + H+ + Diphosphate | cytoplasm | 6.3.2.-, 6.3.2.5 | - | -
Phosphopantothenoylcysteine Decarboxylase | N-((R)-4-Phosphopantothenoyl)-L-cysteine + H+ => CO2 + Pantetheine 4-phosphate | cytoplasm | 4.1.1.36 | - | -
Phosphopantetheine Adenylyltransferase (Ec 2.7.7.3) | ATP + H+ + Pantetheine 4-phosphate => Dephospho-CoA + Diphosphate | cytoplasm | - | - | -
Dephospho Coenzyme A Kinase | ATP + Dephospho-CoA => ADP + CoA + H+ | cytoplasm | 2.7.1.24 | coaE or F539_RS02160 | -

Subsystem: CoA synthesis